TCA cycle IV (2-oxoglutarate decarboxylase) in Isoalcanivorax pacificus
Subsystem of Alcanivorax-pacificus (paromita98/RECONSTRUCTION-OF-GENOME-SCALE-METABOLIC-MODEL), a genome-scale metabolic model of Isoalcanivorax pacificus. It holds 27 reactions and 15 genes.

1. (S)-malate:NAD+ oxidoreductase, EC 1.1.1.37
   NAD + L-Malate <-> H+ + NADH + Oxaloacetate  (cytosol)
   Genes: NZ_CP004387_1_1940457_1939480

2. acetyl-CoA:oxaloacetate C-acetyltransferase (thioester-hydrolysing), EC 2.3.3.3, 2.3.3.16, 2.3.3.1, 4.1.3.7
   H2O + Acetyl-CoA + Oxaloacetate -> H+ + CoA + Citrate  (cytosol)
   Genes: NZ_CP004387_1_2125615_2124545

3. citrate hydroxymutase, EC 4.2.1.3, 4.2.1.4
   Citrate <-> Isocitrate  (cytosol)
   Genes: NZ_CP004387_1_2207663_2210242

4. Isocitrate:NADP+ oxidoreductase (decarboxylating), EC 1.1.1.42
   NADP + Isocitrate -> CO2 + 2-Oxoglutarate + NADPH  (cytosol)
   Genes: NZ_CP004387_1_1989871_1991124

5. 2-Oxoglutarate carboxy-lyase, EC 4.1.1.71
   H+ + 2-Oxoglutarate -> CO2 + 4-Oxobutanoate  (cytosol)
   Genes: NZ_CP004387_1_1315122_1313530 or NZ_CP004387_1_705470_707179

6. Succinate-semialdehyde:NADP+ oxidoreductase, EC 1.2.1.79
   H2O + NADP + 4-Oxobutanoate -> 2 H+ + NADPH + Succinate  (cytosol)
   Genes: NZ_CP004387_1_1313383_1312028 or NZ_CP004387_1_1556292_1557737 or NZ_CP004387_1_1605592_1607118 or NZ_CP004387_1_2756649_2758028 or NZ_CP004387_1_732242_733525 or NZ_CP004387_1_773321_771885

7. fumarate reductase complex (i.e. FRD, involved in anaerobic respiration, repressed in aerobic respiration), EC 1.3.5.1
   Succinate + Ubiquinone-8 -> Fumarate + Ubiquinol-8  (cytosol)
   Genes: NZ_CP004387_1_1780771_1782543 or NZ_CP004387_1_1782562_1783269

8. (S)-malate hydro-lyase (fumarate-forming), EC 4.2.1.2
   L-Malate <-> H2O + Fumarate  (cytosol)
   Genes: NZ_CP004387_1_4141861_4140509

9. fumarate reductase, EC 1.3.5.1
   Fumarate + Menaquinol 8 -> Succinate + Menaquinone 8  (cytosol)
   Genes: NZ_CP004387_1_1780771_1782543 or NZ_CP004387_1_1782562_1783269

10. Succinic dehydrogenase, EC 1.3.5.1
   Succinate + Ubiquinone-6 -> Fumarate + Ubiquinol-6  (cytosol)
   Genes: NZ_CP004387_1_1780771_1782543 or NZ_CP004387_1_1782562_1783269

11. fumarate reductase, EC 1.3.5.1
   Fumarate + 2-Demethylmenaquinol 8 -> Succinate + 2-Demethylmenaquinone 8  (cytosol)
   Genes: NZ_CP004387_1_1780771_1782543 or NZ_CP004387_1_1782562_1783269

12. succinate dehydrogenase (menaquinol 7:0 proton), EC 1.3.5.1
   Fumarate [cytosol] + mql7 [extracellular space] <-> Succinate [cytosol] + Menaquinone 7 [extracellular space]
   Genes: NZ_CP004387_1_1780771_1782543 or NZ_CP004387_1_1782562_1783269

13. succinate dehydrogenase (methylmenaquinol 7: 0proton), EC 1.3.5.1
   Fumarate [cytosol] + methymenaquinol 7 [extracellular space] -> Succinate [cytosol] + methylmenaquinone 7 [extracellular space]
   Genes: NZ_CP004387_1_1780771_1782543 or NZ_CP004387_1_1782562_1783269

14. menaquinone biosynthesis protein-related, EC 4.1.1.71
   H+ + 2-Oxoglutarate + Isochorismate -> CO2 + Pyruvate + SHCHC  (cytosol)
   Genes: NZ_CP004387_1_1315122_1313530 or NZ_CP004387_1_705470_707179

15. Isocitrate:NADP+ oxidoreductase (decarboxylating), EC 1.1.1.42
   NADP + Isocitrate <-> H+ + NADPH + Oxalosuccinate  (cytosol)
   Genes: NZ_CP004387_1_1989871_1991124

16. oxalosuccinate carboxy-lyase (2-oxoglutarate-forming), EC 1.1.1.42
   H+ + Oxalosuccinate -> CO2 + 2-Oxoglutarate  (cytosol)
   Genes: NZ_CP004387_1_1989871_1991124

17. Isocitrate:NADP+ oxidoreductase, EC 1.1.1.42
   NADP + D-threo-Isocitric acid <-> H+ + NADPH + Oxalosuccinate  (cytosol)
   Genes: NZ_CP004387_1_1989871_1991124

18. Isocitrate:NADP+ oxidoreductase, EC 1.1.1.42
   NADP + D-erythro-Isocitric acid <-> H+ + NADPH + Oxalosuccinate  (cytosol)
   Genes: NZ_CP004387_1_1989871_1991124

19. isocitrate hydro-lyase (cis-aconitate-forming), EC 4.2.1.3, 4.2.1.4
   Isocitrate <-> H2O + cis-Aconitate  (cytosol)
   Genes: NZ_CP004387_1_2207663_2210242

20. citrate hydro-lyase (cis-aconitate-forming), EC 4.2.1.3, 4.2.1.4
   Citrate <-> H2O + cis-Aconitate  (cytosol)
   Genes: NZ_CP004387_1_2207663_2210242

21. isocitrate hydro-lyase (cis-aconitate-forming), EC 4.2.1.3, 4.2.1.4
   D-threo-Isocitric acid <-> H2O + cis-Aconitate  (cytosol)
   Genes: NZ_CP004387_1_2207663_2210242

22. isocitrate hydro-lyase (cis-aconitate-forming), EC 4.2.1.3, 4.2.1.4
   D-erythro-Isocitric acid <-> H2O + cis-Aconitate  (cytosol)
   Genes: NZ_CP004387_1_2207663_2210242

23. citrate hydroxymutase, EC 4.2.1.3, 4.2.1.4
   Citrate <-> D-threo-Isocitric acid  (cytosol)
   Genes: NZ_CP004387_1_2207663_2210242

24. Isocitrate:NADP+ oxidoreductase (decarboxylating), EC 1.1.1.42
   NADP + D-threo-Isocitric acid -> CO2 + 2-Oxoglutarate + NADPH  (cytosol)
   Genes: NZ_CP004387_1_1989871_1991124

25. citrate hydroxymutase, EC 4.2.1.3, 4.2.1.4
   Citrate <-> D-erythro-Isocitric acid  (cytosol)
   Genes: NZ_CP004387_1_2207663_2210242

26. Isocitrate:NADP+ oxidoreductase (decarboxylating), EC 1.1.1.42
   NADP + D-erythro-Isocitric acid -> CO2 + 2-Oxoglutarate + NADPH  (cytosol)
   Genes: NZ_CP004387_1_1989871_1991124

27. alpha-ketoglutarate decarboxylase, EC 4.1.1.71
   CO2 + Succinatesemialdehyde-thiamindiphosphateanion -> H+ + TPP + 2-Oxoglutarate  (cytosol)
   Genes: NZ_CP004387_1_1315122_1313530 or NZ_CP004387_1_705470_707179

Genes: NZ_CP004387_1_1989871_1991124, NZ_CP004387_1_1315122_1313530, NZ_CP004387_1_705470_707179, NZ_CP004387_1_1940457_1939480, NZ_CP004387_1_2125615_2124545, NZ_CP004387_1_1313383_1312028, NZ_CP004387_1_1556292_1557737, NZ_CP004387_1_1605592_1607118, NZ_CP004387_1_2756649_2758028, NZ_CP004387_1_732242_733525, NZ_CP004387_1_773321_771885, NZ_CP004387_1_4141861_4140509, NZ_CP004387_1_2207663_2210242, NZ_CP004387_1_1780771_1782543, NZ_CP004387_1_1782562_1783269